One subsystem of 411473.3 (emmamglass/ProbioticsAndWomensHealth), a genome-scale metabolic model of Ruminococcus callidus ATCC 27760: 19 reactions and 1 gene.
The model file names no subsystems; reactions are grouped by the subsystem or pathway that their identifiers have in BiGG, VMH, KEGG or MetaCyc, so a group may be only a fragment of its pathway.
The model names genes by KEGG entries, such as rbd:ALSL_1589. These are probably homologs, not this organism's own genes.

1. glutathione-S-transferase, EC 2.5.1.18
   GSH + 2,3-Epoxyaflatoxin B1 ⇌ Aflatoxin B1exo-8,9-epoxide-GSH  (cytosol)
   Genes: rbd:ALSL_1589

2. 1,1-Dichloroethylene-Epoxide:Glutathione S-(Chloroepoxyethyl)Transferase [2-(S-Glutathionyl)Acetyl-Chloride-Forming], EC 2.5.1.18
   2,2-Dichlorooxirane + GSH ⇌ 2-(S-Glutathionyl)acetyl chloride + Cl- + H+  (cytosol)
   Genes: rbd:ALSL_1589

3. Trichloroethene:Glutathione S-(1,2-Dichlorovinyl)Transferase, EC 2.5.1.18
   TCE + GSH ⇌ DCVG + H+ + Cl-  (cytosol)
   Genes: rbd:ALSL_1589

4. 2-(S-Glutathionyl)Acetyl-Chloride:Glutathione 2-(S-Glutathionyl)Acetyltransferase, EC 2.5.1.18
   GSH + 2-(S-Glutathionyl)acetyl chloride ⇌ 2-(S-Glutathionyl)acetyl glutathione + H+ + Cl-  (cytosol)
   Genes: rbd:ALSL_1589

5. Chloroacetyl-Chloride:Glutathione S-Chloroacetyltransferase, EC 2.5.1.18
   Chloroacetyl chloride + GSH ⇌ S-(2-Chloroacetyl)glutathione + H+ + Cl-  (cytosol)
   Genes: rbd:ALSL_1589

6. 1-Nitro-5-Hydroxy-6-Glutathionyl-5,6-Dihydronaphthalene Glutathione-Lyase (Epoxide-Forming), EC 2.5.1.18
   1-Nitronaphthalene-5,6-oxide + GSH ⇌ 1-Nitro-5-hydroxy-6-glutathionyl-5,6-dihydronaphthalene  (cytosol)
   Genes: rbd:ALSL_1589

7. 1-Nitro-7-Hydroxy-8-Glutathionyl-7,8-Dihydronaphthalene Glutathione-Lyase (Epoxide-Forming), EC 2.5.1.18
   1-Nitronaphthalene-7,8-oxide + GSH ⇌ 1-Nitro-7-hydroxy-8-glutathionyl-7,8-dihydronaphthalene  (cytosol)
   Genes: rbd:ALSL_1589

8. 2,3-Dihydro-2-S-Glutathionyl-3-Hydroxy Bromobenzene Glutathione-Lyase (Epoxide-Forming), EC 2.5.1.18
   Bromobenzene-2,3-oxide + GSH ⇌ 2,3-Dihydro-2-S-glutathionyl-3-hydroxy bromobenzene  (cytosol)
   Genes: rbd:ALSL_1589

9. 7,8-dihydro-7-hydroxy-8-S-glutathionyl-benzo[a]pyrene hydrolase, EC 2.5.1.18
   Benzo[a]pyrene-cis-7,8-dihydrodiol + GSH ⇌ 7,8-Dihydro-7-hydroxy-8-S-glutathionyl-benzo[a]pyrene + H2O  (cytosol)
   Genes: rbd:ALSL_1589

10. (1S)-Hydroxy-(2S)-Glutathionyl-1,2-Dihydronaphthalene Glutathione-Lyase (Epoxide-Forming), EC 2.5.1.18
   (1S,2R)-Naphthalene epoxide + GSH ⇌ (1S)-Hydroxy-(2S)-glutathionyl-1,2-dihydronaphthalene  (cytosol)
   Genes: rbd:ALSL_1589

11. S-(2,2-Dichloro-1-Hydroxy)Ethyl-Glutathione 2,2-Dichloroacetaldehyde-Lyase (Glutathione-Forming), EC 2.5.1.18
   2,2-Dichloroacetaldehyde + GSH ⇌ S-(2,2-Dichloro-1-hydroxy)ethyl glutathione  (cytosol)
   Genes: rbd:ALSL_1589

12. 4,5-Dihydro-4-Hydroxy-5-S-Glutathionyl-Benzo[A]Pyrene Glutathione-Lyase (Epoxide-Forming), EC 2.5.1.18
   Benzo[a]pyrene-4,5-oxide + GSH ⇌ 4,5-Dihydro-4-hydroxy-5-S-glutathionyl-benzo[a]pyrene  (cytosol)
   Genes: rbd:ALSL_1589

13. 2-Bromoacetaldehyde:Glutathione S-(Formylmethyl)Transferase, EC 2.5.1.18
   2-Bromoacetaldehyde + GSH ⇌ HBr + S-(Formylmethyl)glutathione + H+  (cytosol)
   Genes: rbd:ALSL_1589

14. 1,2-Dibromoethane:Glutathione Ethylenetransferase, EC 2.5.1.18
   1,2-Dibromoethane + GSH ⇌ Glutathione episulfonium ion + H+ + 2 HBr  (cytosol)
   Genes: rbd:ALSL_1589

15. (1R)-Glutathionyl-(2R)-Hydroxy-1,2-Dihydronaphthalene Glutathione-Lyase (Epoxide-Forming), EC 2.5.1.18
   GSH + (1S,2R)-Naphthalene epoxide ⇌ (1R)-Glutathionyl-(2R)-hydroxy-1,2-dihydronaphthalene  (cytosol)
   Genes: rbd:ALSL_1589

16. 3,4-Dihydro-3-Hydroxy-4-S-Glutathionyl Bromobenzene Glutathione-Lyase (Epoxide-Forming), EC 2.5.1.18
   Bromobenzene-3,4-oxide + GSH ⇌ 3,4-Dihydro-3-hydroxy-4-S-glutathionyl bromobenzene  (cytosol)
   Genes: rbd:ALSL_1589

17. 1-Nitro-5-Glutathionyl-6-Hydroxy-5,6-Dihydronaphthalene Glutathione-Lyase (Epoxide-Forming), EC 2.5.1.18
   GSH + 1-Nitronaphthalene-5,6-oxide ⇌ 1-Nitro-5-glutathionyl-6-hydroxy-5,6-dihydronaphthalene  (cytosol)
   Genes: rbd:ALSL_1589

18. (1R)-Hydroxy-(2R)-Glutathionyl-1,2-Dihydronaphthalene Glutathione-Lyase (Epoxide-Forming), EC 2.5.1.18
   (1R,2S)-Naphthalene epoxide + GSH ⇌ (1R)-Hydroxy-(2R)-glutathionyl-1,2-dihydronaphthalene  (cytosol)
   Genes: rbd:ALSL_1589

19. 1-Nitro-7-Glutathionyl-8-Hydroxy-7,8-Dihydronaphthalene Glutathione-Lyase (Epoxide-Forming), EC 2.5.1.18
   GSH + 1-Nitronaphthalene-7,8-oxide ⇌ 1-Nitro-7-glutathionyl-8-hydroxy-7,8-dihydronaphthalene  (cytosol)
   Genes: rbd:ALSL_1589

Subsystem: Metabolism of xenobiotics by cytochrome P450